Path2Models BMID000000140723: Glycerolipid metabolism
Organism: Salmonella dublin (strain CT_02021853)
12 reactions and 21 genes.
The model assigns no subsystems; reactions are grouped by the KEGG pathway of their KEGG reaction, so a group may be only a fragment of its pathway. Arrows are two-way because the pipeline did not curate directions.

- H(+) + 3-phospho-D-glycerate + ADP ⇌ D-glycerate + ATP in the intracellular. ATP:(R)-glycerate 3-phosphotransferase (EC 2.7.1.31), encoded by SeD_A0573 or SeD_A2858 or SeD_A3279 or MetaCyc_GH9O_3032_MONOMER.
- 3-[alpha-D-galactosyl-(1->6)-beta-D-galactosyl]-1,2-diacyl-sn-glycerol + H2O ⇌ D-galactopyranose + 1,2-diacyl-3-beta-D-galactosyl-sn-glycerol in the intracellular. Digalactosyl-diacylglycerol galactohydrolase (EC 3.2.1.22), encoded by SeD_A4693.
- H(+) + ADP + glycerone phosphate ⇌ ATP + glycerone in the intracellular. ATP:glycerone phosphotransferase (EC 2.7.1.29), no gene assigned.
- H(+) + NADH(2-) + glycerone ⇌ NAD(+) + alditol in the intracellular. glycerol:NAD+ 2-oxidoreductase (EC 1.1.1.1, 1.1.1.14, 1.1.1.287, 1.1.1.6, 1.1.99.22), encoded by SeD_A3899 or SeD_A4514 or MetaCyc_GH9O_4373_MONOMER or MetaCyc_GH9O_5081_MONOMER.
- H(+) + sn-glycerol 3-phosphate(2-) + ADP ⇌ ATP + alditol in the intracellular. ATP:glycerol 3-phosphotransferase (EC 2.7.1.30), encoded by SeD_A4485 or MetaCyc_GH9O_5051_MONOMER.
- H(+) + glycerone + NADPH ⇌ NADP(+) + alditol in the intracellular. glycerol:NADP+ 2-oxidoreductase (glycerone-forming) (EC 1.1.1.-, 1.1.1.156), encoded by SeD_A3899 or SeD_A4514.
- H2O + sn-glycerol 3-phosphate(2-) ⇌ alditol + phosphate in the intracellular. sn-glycerol-3-phosphate phosphohydrolase (EC 3.1.3.21), encoded by SeD_A4485.
- a 1,2-diacylglycerol-3-phosphate + CoA ⇌ 1-acyl-sn-glycerol 3-phosphate + acyl-CoA in the intracellular. acyl-CoA:1-acyl-sn-glycerol-3-phosphate 2-O-acyltransferase (EC 2.3.1.51), encoded by SeD_A3524 or MetaCyc_GH9O_3953_MONOMER.
- CoA + 1-acyl-sn-glycerol 3-phosphate ⇌ acyl-CoA + sn-glycerol 3-phosphate(2-) in the intracellular. acyl-CoA:sn-glycerol-3-phosphate 1-O-acyltransferase (EC 2.3.1.15), encoded by SeD_A2177 or SeD_A3563 or SeD_A4629 or MetaCyc_GH9O_3992_MONOMER or MetaCyc_GH9O_5207_MONOMER.
- Diglucosyl-diacylglycerol + sn-glycerol 3-phosphate(2-) ⇌ Glycerophosphoglycoglycerolipid + 1,2-diacyl-sn-glycerol in the intracellular. Phosphatidylglycerol:membrane-derived-oligosaccharide-D-glucose glycerophosphotransferase (EC 2.7.8.20), encoded by SeD_A4955.
- H(+) + a 1,2-diacylglycerol-3-phosphate + ADP ⇌ ATP + 1,2-diacyl-sn-glycerol in the intracellular. ATP:1,2-diacylglycerol 3-phosphotransferase (EC 2.7.1.107), encoded by SeD_A4630 or MetaCyc_GH9O_5208_MONOMER.
- 1,2-diacyl-sn-glycerol + phosphate ⇌ a 1,2-diacylglycerol-3-phosphate + H2O in the intracellular. 1,2-diacyl-sn-glycerol 3-phosphate phosphohydrolase (EC 3.1.3.4, 3.1.3.81), encoded by SeD_A4630.

Genes: SeD_A0573, SeD_A2858, SeD_A3279, MetaCyc_GH9O_3032_MONOMER, SeD_A3524, MetaCyc_GH9O_3953_MONOMER, SeD_A2177, SeD_A3563, SeD_A4629, MetaCyc_GH9O_3992_MONOMER, MetaCyc_GH9O_5207_MONOMER, SeD_A4485, MetaCyc_GH9O_5051_MONOMER, SeD_A3899, SeD_A4514, MetaCyc_GH9O_4373_MONOMER, MetaCyc_GH9O_5081_MONOMER, SeD_A4693, SeD_A4955, SeD_A4630, MetaCyc_GH9O_5208_MONOMER